One subsystem of halo_metacycmodel_80 (Halo-GEM), a genome-scale metabolic model of an organism that the file does not name: 8 reactions and 10 genes.

reaction | equation | compartment | EC | gene rule | PMID
2,3-bisphosphoglycerate-independent phosphoglycerate mutase;2,3-bisphosphoglycerate-dependent phosphoglycerate mutase;cofactor-independent phosphoglycerate mutase | 2-phospho-D-glycerate <-> 3-phospho-D-glycerate | system | 5.4.2.12 | g1959 | -
enolase;phosphoglycerate enolase;phosphopyruvate hydratase | 2-phospho-D-glycerate <-> phosphoenolpyruvate + H2O | system | 4.2.1.11 | g2690 | -
phosphoenolpyruvate synthetase;pyruvate, water dikinase | ATP + pyruvate + H2O <-> AMP + phosphoenolpyruvate + 2 H+ + phosphate | system | 2.7.9.2 | g3685 | -
pyruvate kinase | ADP + phosphoenolpyruvate + H+ -> ATP + pyruvate | system | 2.7.1.40 | g1087 or g3400 | -
pyruvate carboxylase | ATP + hydrogencarbonate + pyruvate -> ADP + oxaloacetate + H+ + phosphate | system | 6.4.1.1 | g2704 | -
phosphoenolpyruvate carboxylase | hydrogencarbonate + phosphoenolpyruvate -> oxaloacetate + phosphate | system | 4.1.1.31 | g0270 | -
triose phosphate isomerase;D-glyceraldehyde-3-phosphate aldose-ketose-isomerase;triosephosphate isomerase;triose-phosphate isomerase | D-glyceraldehyde 3-phosphate <-> glycerone phosphate | system | 5.3.1.1 | g2289 | -
phosphohexose isomerase;phosphoglucose isomerase;glucose-6-phosphate isomerase;Glucose-6-phosphate isomerase;glucose 6-phosphate isomerase | D-glucose-6-phosphate <-> beta-D-fructofuranose 6-phosphate | system | 5.3.1.9 | g0457 or g3393 | -

Genes: g1959, g2690, g2289, g2704, g0457, g3393, g3685, g1087, g3400, g0270

Subsystem: gluconeogenesis II (Methanobacterium thermoautotrophicum)